A KEGG organism pathway
Organism: Sideroxydans lithotrophicus (Prokaryotes > Bacteria > Betaproteobacteria > Sideroxydans)
Genes are placed on KEGG's reference pathway by orthology. The organism may not use every step.

Reaction sequence 1
(1) D-Fructose 6-phosphate => D-Glucosamine 6-phosphate. L-Glutamine + D-Fructose 6-phosphate <=> L-Glutamate + D-Glucosamine 6-phosphate (R00768, EC 2.6.1.16). Catalysed by glutamine---fructose-6-phosphate transaminase (isomerizing): Slit_2978.
(2) D-Glucosamine 6-phosphate => alpha-D-Glucosamine 1-phosphate. alpha-D-Glucosamine 1-phosphate <=> D-Glucosamine 6-phosphate (R02060, EC 5.4.2.10). Catalysed by phosphoglucosamine mutase: Slit_1063.
(3) alpha-D-Glucosamine 1-phosphate => N-Acetyl-alpha-D-glucosamine 1-phosphate. Acetyl-CoA + alpha-D-Glucosamine 1-phosphate <=> CoA + N-Acetyl-alpha-D-glucosamine 1-phosphate (R05332, EC 2.3.1.157). Catalysed by bifunctional UDP-N-acetylglucosamine pyrophosphorylase / glucosamine-1-phosphate N-acetyltransferase: Slit_2979.
(4) N-Acetyl-alpha-D-glucosamine 1-phosphate => UDP-N-acetyl-alpha-D-glucosamine. UTP + N-Acetyl-alpha-D-glucosamine 1-phosphate <=> Diphosphate + UDP-N-acetyl-alpha-D-glucosamine (R00416, EC 2.7.7.23). Catalysed by bifunctional UDP-N-acetylglucosamine pyrophosphorylase / glucosamine-1-phosphate N-acetyltransferase: Slit_2979.
(5) UDP-N-acetyl-alpha-D-glucosamine => UDP-N-acetyl-3-(1-carboxyvinyl)-D-glucosamine. Phosphoenolpyruvate + UDP-N-acetyl-alpha-D-glucosamine <=> UDP-N-acetyl-3-(1-carboxyvinyl)-D-glucosamine + Orthophosphate (R00660, EC 2.5.1.7). Catalysed by UDP-N-acetylglucosamine 1-carboxyvinyltransferase: Slit_0695.
(6) UDP-N-acetyl-3-(1-carboxyvinyl)-D-glucosamine => UDP-N-acetylmuramate. UDP-N-acetylmuramate + NAD+ <=> UDP-N-acetyl-3-(1-carboxyvinyl)-D-glucosamine + NADH + H+ (R03191, EC 1.3.1.98). Catalysed by UDP-N-acetylmuramate dehydrogenase: Slit_2717. Alternatively: UDP-N-acetylmuramate + NADP+ <=> UDP-N-acetyl-3-(1-carboxyvinyl)-D-glucosamine + NADPH + H+ (R03192, EC 1.3.1.98). Catalysed by UDP-N-acetylmuramate dehydrogenase: Slit_2717.

Reaction sequence 2
(1) Sedoheptulose 7-phosphate <=> D-glycero-beta-D-manno-Heptose 7-phosphate (R05645, EC 5.3.1.28). Catalysed by D-sedoheptulose 7-phosphate isomerase: Slit_2965.
(2) D-glycero-beta-D-manno-Heptose 7-phosphate => D-glycero-beta-D-manno-Heptose 1,7-bisphosphate. ATP + D-glycero-beta-D-manno-Heptose 7-phosphate <=> ADP + D-glycero-beta-D-manno-Heptose 1,7-bisphosphate (R05646, EC 2.7.1.167). Catalysed by D-glycero-beta-D-manno-heptose-7-phosphate kinase: Slit_2055.
(3) D-glycero-beta-D-manno-Heptose 1,7-bisphosphate => D-glycero-beta-D-manno-Heptose 1-phosphate. D-glycero-beta-D-manno-Heptose 1,7-bisphosphate + H2O <=> D-glycero-beta-D-manno-Heptose 1-phosphate + Orthophosphate (R05647, EC 3.1.3.82). Catalysed by D-glycero-D-manno-heptose 1,7-bisphosphate phosphatase: Slit_0470.
(4) D-glycero-beta-D-manno-Heptose 1-phosphate => ADP-D-glycero-beta-D-manno-heptose. ATP + D-glycero-beta-D-manno-Heptose 1-phosphate <=> Diphosphate + ADP-D-glycero-beta-D-manno-heptose (R05644, EC 2.7.7.70). Catalysed by D-glycero-beta-D-manno-heptose 1-phosphate adenylyltransferase: Slit_2967.
(5) ADP-D-glycero-beta-D-manno-heptose <=> ADP-L-glycero-beta-D-manno-heptose (R05176, EC 5.1.3.20). Catalysed by ADP-L-glycero-D-manno-heptose 6-epimerase: Slit_2054.

Reaction sequence 3
(1) D-Ribulose 5-phosphate => D-Arabinose 5-phosphate. D-Arabinose 5-phosphate <=> D-Ribulose 5-phosphate (R01530, EC 5.3.1.13). Catalysed by arabinose-5-phosphate isomerase: Slit_0441.
(2) D-Arabinose 5-phosphate => 3-Deoxy-D-manno-octulosonate 8-phosphate. 3-Deoxy-D-manno-octulosonate 8-phosphate + Orthophosphate <=> Phosphoenolpyruvate + D-Arabinose 5-phosphate + H2O (R03254, EC 2.5.1.55). Catalysed by 2-dehydro-3-deoxyphosphooctonate aldolase (KDO 8-P synthase): Slit_1885.
(3) 3-Deoxy-D-manno-octulosonate 8-phosphate => 3-Deoxy-D-manno-octulosonate. 3-Deoxy-D-manno-octulosonate 8-phosphate + H2O <=> 3-Deoxy-D-manno-octulosonate + Orthophosphate (R03350, EC 3.1.3.45). Catalysed by 3-deoxy-D-manno-octulosonate 8-phosphate phosphatase (KDO 8-P phosphatase): Slit_0440.
(4) 3-Deoxy-D-manno-octulosonate => CMP-3-deoxy-D-manno-octulosonate. CTP + 3-Deoxy-D-manno-octulosonate <=> Diphosphate + CMP-3-deoxy-D-manno-octulosonate (R03351, EC 2.7.7.38). Catalysed by 3-deoxy-manno-octulosonate cytidylyltransferase (CMP-KDO synthetase): Slit_1362.

Reaction sequence 4
(1) D-Glucose 1-phosphate => dTDP-glucose. dTTP + D-Glucose 1-phosphate <=> Diphosphate + dTDP-glucose (R02328, EC 2.7.7.24). Catalysed by glucose-1-phosphate thymidylyltransferase: Slit_2909.
(2) dTDP-glucose => dTDP-4-oxo-6-deoxy-D-glucose. dTDP-glucose <=> dTDP-4-oxo-6-deoxy-D-glucose + H2O (R06513, EC 4.2.1.46). Catalysed by dTDP-glucose 4,6-dehydratase: Slit_2907.
(3) dTDP-4-oxo-6-deoxy-D-glucose <=> dTDP-4-dehydro-beta-L-rhamnose (R06514, EC 5.1.3.13). Catalysed by dTDP-4-dehydrorhamnose 3,5-epimerase: Slit_2897, Slit_2910.
(4) dTDP-4-dehydro-beta-L-rhamnose => dTDP-L-rhamnose. dTDP-L-rhamnose + NADP+ <=> dTDP-4-dehydro-beta-L-rhamnose + NADPH + H+ (R02777, EC 1.1.1.133). Catalysed by dTDP-4-dehydrorhamnose reductase: Slit_2911.

Reaction sequence 5
(1) GDP-mannose => GDP-4-dehydro-6-deoxy-D-mannose. GDP-mannose <=> GDP-4-dehydro-6-deoxy-D-mannose + H2O (R00888, EC 4.2.1.47). Catalysed by GDPmannose 4,6-dehydratase: Slit_2902.
(2) GDP-4-dehydro-6-deoxy-D-mannose => GDP-4-dehydro-3,6-dideoxy-alpha-D-mannose. GDP-4-dehydro-6-deoxy-D-mannose + L-Glutamate <=> GDP-4-dehydro-3,6-dideoxy-alpha-D-mannose + 2-Oxoglutarate + Ammonia (R11409, EC 4.2.1.168). Catalysed by GDP-4-dehydro-6-deoxy-alpha-D-mannose 3-dehydratase: Slit_2900.
(3) GDP-4-dehydro-3,6-dideoxy-alpha-D-mannose => GDP-beta-L-colitose. GDP-beta-L-colitose + NAD+ <=> GDP-4-dehydro-3,6-dideoxy-alpha-D-mannose + NADH + H+ (R10420, EC 1.1.1.356). Catalysed by GDP-L-colitose synthase: Slit_2901. Alternatively: GDP-beta-L-colitose + NADP+ <=> GDP-4-dehydro-3,6-dideoxy-alpha-D-mannose + NADPH + H+ (R10421, EC 1.1.1.356). Catalysed by GDP-L-colitose synthase: Slit_2901.

Reaction sequence 6
(1) 1,6-Anhydro-N-acetyl-beta-muramate => N-Acetylmuramic acid 6-phosphate. ATP + 1,6-Anhydro-N-acetyl-beta-muramate + H2O <=> ADP + N-Acetylmuramic acid 6-phosphate (R12755, EC 2.7.1.170). Catalysed by anhydro-N-acetylmuramic acid kinase: Slit_2451.
(2) N-Acetylmuramic acid 6-phosphate => N-Acetylmuramate. N-Acetylmuramic acid 6-phosphate + H2O <=> N-Acetylmuramate + Orthophosphate (R11785, EC 3.1.3.105). Catalysed by N-acetyl-D-muramate 6-phosphate phosphatase: Slit_2070.
(3) N-Acetylmuramate => N-Acetylmuramic acid alpha-1-phosphate. N-Acetylmuramate + ATP <=> N-Acetylmuramic acid alpha-1-phosphate + ADP (R11024, EC 2.7.1.221). Catalysed by N-acetylmuramate 1-kinase: Slit_0046.
(4) N-Acetylmuramic acid alpha-1-phosphate => UDP-N-acetylmuramate. N-Acetylmuramic acid alpha-1-phosphate + UTP <=> UDP-N-acetylmuramate + Diphosphate (R11025, EC 2.7.7.99). Catalysed by N-acetyl-alpha-D-muramate 1-phosphate uridylyltransferase: Slit_0047.

Reaction sequence 7
(1) alpha-D-Glucose => alpha-D-Glucose 6-phosphate. ATP + alpha-D-Glucose <=> ADP + alpha-D-Glucose 6-phosphate (R01786, EC 2.7.1.2). Catalysed by glucokinase: Slit_0981.
(2) alpha-D-Glucose 6-phosphate => D-Glucose 1-phosphate. D-Glucose 1-phosphate <=> alpha-D-Glucose 6-phosphate (R00959, EC 5.4.2.2). Catalysed by phosphoglucomutase: Slit_1882; phosphomannomutase / phosphoglucomutase: Slit_2101.
(3) D-Glucose 1-phosphate => UDP-glucose. UTP + D-Glucose 1-phosphate <=> Diphosphate + UDP-glucose (R00289, EC 2.7.7.9). Catalysed by UTP--glucose-1-phosphate uridylyltransferase: Slit_1293.

Reaction sequence 8
(1) D-Fructose 6-phosphate <=> D-Mannose 6-phosphate. D-Mannose 6-phosphate <=> D-Fructose 6-phosphate (R00772, EC 5.3.1.8). Catalysed by mannose-1-phosphate guanylyltransferase / mannose-6-phosphate isomerase: Slit_2903.
(2) D-Mannose 6-phosphate <=> D-Mannose 1-phosphate (R01818, EC 5.4.2.8). Catalysed by phosphomannomutase / phosphoglucomutase: Slit_2101.
(3) D-Mannose 1-phosphate => GDP-mannose. GTP + D-Mannose 1-phosphate <=> Diphosphate + GDP-mannose (R00885, EC 2.7.7.13). Catalysed by mannose-1-phosphate guanylyltransferase / mannose-6-phosphate isomerase: Slit_2903.

Reaction sequence 9 (genes listed for only part of it)
(1) D-Glucose 1-phosphate => CDP-glucose. CTP + D-Glucose 1-phosphate <=> Diphosphate + CDP-glucose (R00956, EC 2.7.7.33). Catalysed by glucose-1-phosphate cytidylyltransferase: Slit_2899.
(2) CDP-glucose => CDP-4-dehydro-6-deoxy-D-glucose. CDP-glucose <=> CDP-4-dehydro-6-deoxy-D-glucose + H2O (R02426, EC 4.2.1.45). Catalysed by CDP-glucose 4,6-dehydratase: Slit_2898.
(3) CDP-4-dehydro-6-deoxy-D-glucose => CDP-4-dehydro-3,6-dideoxy-D-glucose. CDP-4-dehydro-3,6-dideoxy-D-glucose + NAD+ + H2O <=> CDP-4-dehydro-6-deoxy-D-glucose + NADH + H+ (R03391, EC 1.17.1.1). Catalysed by CDP-4-dehydro-6-deoxyglucose reductase, E3: Slit_0273, Slit_1671. Alternatively: CDP-4-dehydro-3,6-dideoxy-D-glucose + NADP+ + H2O <=> CDP-4-dehydro-6-deoxy-D-glucose + NADPH + H+ (R03392, EC 1.17.1.1). Catalysed by CDP-4-dehydro-6-deoxyglucose reductase, E3: Slit_0273, Slit_1671.
(4) CDP-4-dehydro-3,6-dideoxy-D-glucose => CDP-abequose. Reaction R08711. No gene is listed for this step.

Reaction sequence 10 (genes listed for only part of it)
(1) Sedoheptulose 7-phosphate <=> D-glycero-alpha-D-manno-Heptose 7-phosphate (R09769, EC 5.3.1.28). Catalysed by D-sedoheptulose 7-phosphate isomerase: Slit_2965.
(2) D-glycero-alpha-D-manno-Heptose 7-phosphate => D-glycero-alpha-D-manno-Heptose 1,7-bisphosphate. Reaction R09770. No gene is listed for this step.
(3) D-glycero-alpha-D-manno-Heptose 1,7-bisphosphate => D-glycero-alpha-D-manno-Heptose 1-phosphate. D-glycero-alpha-D-manno-Heptose 1,7-bisphosphate + H2O <=> D-glycero-alpha-D-manno-Heptose 1-phosphate + Orthophosphate (R09771, EC 3.1.3.83). Catalysed by D-glycero-D-manno-heptose 1,7-bisphosphate phosphatase: Slit_0470.
(4) D-glycero-alpha-D-manno-Heptose 1-phosphate => GDP-D-glycero-alpha-D-manno-heptose. Reaction R09772. No gene is listed for this step.

Reaction sequence 11 (genes listed for only part of it)
(1) UDP-N-acetyl-alpha-D-glucosamine => UDP-2-acetamido-4-dehydro-2,6-dideoxyglucose. Reaction R10266. No gene is listed for this step.
(2) UDP-2-acetamido-4-dehydro-2,6-dideoxyglucose => UDP-2-acetamido-2,6-dideoxy-alpha-D-glucose. UDP-2-acetamido-4-dehydro-2,6-dideoxyglucose + NADPH + H+ <=> UDP-2-acetamido-2,6-dideoxy-alpha-D-glucose + NADP+ (R12556, EC 1.1.1.426). Catalysed by UDP-N-acetyl-alpha-D-quinovosamine dehydrogenase: Slit_2882. Alternatively: UDP-2-acetamido-4-dehydro-2,6-dideoxyglucose + NADH + H+ <=> UDP-2-acetamido-2,6-dideoxy-alpha-D-glucose + NAD+ (R12760, EC 1.1.1.426). Catalysed by UDP-N-acetyl-alpha-D-quinovosamine dehydrogenase: Slit_2882.

Further reactions
dTDP-4-oxo-6-deoxy-D-glucose => dTDP-4-amino-4,6-dideoxy-D-glucose. dTDP-4-amino-4,6-dideoxy-D-glucose + 2-Oxoglutarate <=> dTDP-4-oxo-6-deoxy-D-glucose + L-Glutamate (R02773, EC 2.6.1.33). Catalysed by dTDP-4-amino-4,6-dideoxy-D-glucose transaminase: Slit_0603.
UDP-glucose => UDP-glucuronate. UDP-glucose + H2O + 2 NAD+ <=> UDP-glucuronate + 2 NADH + 2 H+ (R00286, EC 1.1.1.22). Catalysed by UDPglucose 6-dehydrogenase: Slit_1377.
GDP-4-dehydro-6-deoxy-D-mannose => GDP-L-fucose. GDP-L-fucose + NADP+ <=> GDP-4-dehydro-6-deoxy-D-mannose + NADPH + H+ (R05692, EC 1.1.1.271). Catalysed by GDP-L-fucose synthase: Slit_2901.
UDP-N-acetyl-alpha-D-glucosamine <=> UDP-N-acetyl-D-mannosamine (R00420, EC 5.1.3.14). Catalysed by UDP-N-acetylglucosamine 2-epimerase (non-hydrolysing): Slit_0970.
UDP-glucose <=> UDP-alpha-D-galactose (R00291, EC 5.1.3.2). Catalysed by UDP-glucose 4-epimerase: Slit_2888.
D-Glucose 1-phosphate => ADP-glucose. ATP + D-Glucose 1-phosphate <=> Diphosphate + ADP-glucose (R00948, EC 2.7.7.27). Catalysed by glucose-1-phosphate adenylyltransferase: Slit_1808.
alpha-D-Glucose 6-phosphate <=> D-Fructose 6-phosphate (R13199, EC 5.3.1.9). Catalysed by glucose-6-phosphate isomerase: Slit_1810.
N-Acetyl-D-glucosamine => N-Acetyl-alpha-D-glucosamine 1-phosphate. N-Acetyl-D-glucosamine + ATP <=> N-Acetyl-alpha-D-glucosamine 1-phosphate + ADP (R08968, EC 2.7.1.162, 2.7.1.-). Catalysed by N-acetylmuramate 1-kinase: Slit_0046.
D-Fructose => D-Fructose 6-phosphate. ATP + D-Fructose <=> ADP + D-Fructose 6-phosphate (R00760, EC 2.7.1.4). Catalysed by fructokinase: Slit_1773.

Name of this pathway: Biosynthesis of nucleotide sugars - Sideroxydans lithotrophicus
KEGG pathway slt01250
Class: Pathway map

Modules complete in this genome
CMP-KDO biosynthesis, ribulose-5P => CMP-KDO (M00063)
ADP-LDmanHep biosynthesis, sedoheptulose-7P => ADP-LDmanHep (M00064)
UDP-Glc biosynthesis, Glc => UDP-Glc (M00549)
dTDP-L-Rha biosynthesis, Glc-1P => dTDP-L-Rha (M00793)
UDP-GlcNAc biosynthesis, prokaryotes, Fru-6P => UDP-GlcNAc (M00909)
UDP-MurNAc biosynthesis, Fru-6P => UDP-MurNAc (M00995)
GDP-L-Fuc biosynthesis, GDP-Man => GDP-L-Fuc (M01016)
GDP-L-Col biosynthesis, GDP-Man => GDP-L-Col (M01017)
UDP-MurNAc biosynthesis, anhMurNAc => UDP-MurNAc (M00996)
GDP-Man biosynthesis, Fru-6P => GDP-Man (M01000)
